Biosynthesis of secondary metabolites - Cronobacter sakazakii ATCC BAA-894 (part 1 of 3)
KEGG pathway esa01110
Organism: Cronobacter sakazakii ATCC BAA-894 (Prokaryotes > Bacteria > Enterobacteria > Cronobacter)
Derived from the reference map by orthology, which does not show that the pathway is active here.
Class: Pathway map

## Heme biosynthesis, plants and bacteria, glutamate => heme (module M00121, complete in this genome)
(1) L-Glutamate <=> L-Glutamyl-tRNA(Glu). tRNA(Glu) + L-Glutamate + ATP <=> L-Glutamyl-tRNA(Glu) + Diphosphate + AMP (R05578, EC 6.1.1.17). Catalysed by glutamyl-tRNA synthetase: ESA_00841.
(2) L-Glutamyl-tRNA(Glu) <=> (S)-4-Amino-5-oxopentanoate. L-Glutamyl-tRNA(Glu) + NADPH + H+ <=> (S)-4-Amino-5-oxopentanoate + tRNA(Glu) + NADP+ (R04109, EC 1.2.1.70). Catalysed by glutamyl-tRNA reductase: ESA_01496.
(3) (S)-4-Amino-5-oxopentanoate <=> 5-Aminolevulinate. 5-Aminolevulinate <=> (S)-4-Amino-5-oxopentanoate (R02272, EC 5.4.3.8). Catalysed by glutamate-1-semialdehyde 2,1-aminomutase: ESA_03186.
(4) 5-Aminolevulinate <=> Porphobilinogen. 2 5-Aminolevulinate <=> Porphobilinogen + 2 H2O (R00036, EC 4.2.1.24). Catalysed by porphobilinogen synthase: ESA_02936.
(5) Porphobilinogen <=> Hydroxymethylbilane. 4 Porphobilinogen + H2O <=> Hydroxymethylbilane + 4 Ammonia (R00084, EC 2.5.1.61). Catalysed by hydroxymethylbilane synthase: ESA_03753.
(6) Hydroxymethylbilane <=> Uroporphyrinogen III. Hydroxymethylbilane <=> Uroporphyrinogen III + H2O (R03165, EC 4.2.1.75). Catalysed by uroporphyrinogen-III synthase: ESA_03754.
(7) Uroporphyrinogen III <=> Coproporphyrinogen III. Uroporphyrinogen III <=> Coproporphyrinogen III + 4 CO2 (R03197, EC 4.1.1.37). Catalysed by uroporphyrinogen decarboxylase: ESA_03676.
(8) Coproporphyrinogen III <=> Protoporphyrinogen IX. Coproporphyrinogen III + Oxygen <=> Protoporphyrinogen IX + 2 CO2 + 2 H2O (R03220, EC 1.3.3.3). Catalysed by coproporphyrinogen III oxidase: ESA_00813. Alternatively: Coproporphyrinogen III + 2 S-Adenosyl-L-methionine <=> Protoporphyrinogen IX + 2 CO2 + 2 L-Methionine + 2 5'-Deoxyadenosine (R06895, EC 1.3.98.3). Catalysed by oxygen-independent coproporphyrinogen III oxidase: ESA_04045.
(9) Protoporphyrinogen IX <=> Protoporphyrin. Protoporphyrinogen IX + 3 Quinone <=> Protoporphyrin + 3 Hydroquinone (R09489, EC 1.3.5.3). Catalysed by menaquinone-dependent protoporphyrinogen oxidase: ESA_03710.
(10) Protoporphyrin <=> Heme. Protoporphyrin + Fe2+ <=> Heme + 2 H+ (R00310, EC 4.98.1.1). Catalysed by protoporphyrin/coproporphyrin ferrochelatase: ESA_02788.

## Valine/isoleucine biosynthesis, pyruvate => valine / 2-oxobutanoate => isoleucine (module M00019, complete in this genome)
(1) Pyruvate <=> (S)-2-Acetolactate. (S)-2-Acetolactate + CO2 <=> 2 Pyruvate (R00226, EC 2.2.1.6). Catalysed by acetolactate synthase I/II/III large subunit: ESA_00861, ESA_03261, ESA_03788; acetolactate synthase I/III small subunit: ESA_03260; acetolactate synthase II small subunit: ESA_03787.
(2) (S)-2-Acetolactate <=> 3-Hydroxy-3-methyl-2-oxobutanoic acid (R05071, EC 1.1.1.86). Catalysed by ketol-acid reductoisomerase: ESA_03781.
(3) 3-Hydroxy-3-methyl-2-oxobutanoic acid <=> (R)-2,3-Dihydroxy-3-methylbutanoate. (R)-2,3-Dihydroxy-3-methylbutanoate + NADP+ <=> 3-Hydroxy-3-methyl-2-oxobutanoic acid + NADPH + H+ (R04440, EC 1.1.1.86). Catalysed by ketol-acid reductoisomerase: ESA_03781.
- Alternative to steps 2-3: (S)-2-Acetolactate => (R)-2,3-Dihydroxy-3-methylbutanoate. (R)-2,3-Dihydroxy-3-methylbutanoate + NADP+ <=> (S)-2-Acetolactate + NADPH + H+ (R04439, EC 1.1.1.86). Catalysed by ketol-acid reductoisomerase: ESA_03781.
(4) (R)-2,3-Dihydroxy-3-methylbutanoate <=> 3-Methyl-2-oxobutanoic acid. (R)-2,3-Dihydroxy-3-methylbutanoate <=> 3-Methyl-2-oxobutanoic acid + H2O (R04441, EC 4.2.1.9). Catalysed by dihydroxy-acid dehydratase: ESA_03785.
(5) 3-Methyl-2-oxobutanoic acid <=> L-Valine. L-Valine + 2-Oxoglutarate <=> 3-Methyl-2-oxobutanoic acid + L-Glutamate (R01214, EC 2.6.1.42). Catalysed by branched-chain amino acid aminotransferase: ESA_03786.
(6) New starting compound: 2-Oxobutanoate <=> (S)-2-Aceto-2-hydroxybutanoate. Pyruvate + 2-Oxobutanoate <=> (S)-2-Aceto-2-hydroxybutanoate + CO2 (R08648, EC 2.2.1.6). Catalysed by acetolactate synthase I/II/III large subunit: ESA_00861, ESA_03261, ESA_03788; acetolactate synthase I/III small subunit: ESA_03260; acetolactate synthase II small subunit: ESA_03787.
(7) (S)-2-Aceto-2-hydroxybutanoate <=> (R)-3-Hydroxy-3-methyl-2-oxopentanoate (R05069, EC 1.1.1.86). Catalysed by ketol-acid reductoisomerase: ESA_03781.
(8) (R)-3-Hydroxy-3-methyl-2-oxopentanoate <=> (R)-2,3-Dihydroxy-3-methylpentanoate. (R)-2,3-Dihydroxy-3-methylpentanoate + NADP+ <=> (R)-3-Hydroxy-3-methyl-2-oxopentanoate + NADPH + H+ (R05068, EC 1.1.1.86). Catalysed by ketol-acid reductoisomerase: ESA_03781.
(9) (R)-2,3-Dihydroxy-3-methylpentanoate <=> (S)-3-Methyl-2-oxopentanoic acid. (R)-2,3-Dihydroxy-3-methylpentanoate <=> (S)-3-Methyl-2-oxopentanoic acid + H2O (R05070, EC 4.2.1.9). Catalysed by dihydroxy-acid dehydratase: ESA_03785.
(10) (S)-3-Methyl-2-oxopentanoic acid <=> L-Isoleucine. L-Isoleucine + 2-Oxoglutarate <=> (S)-3-Methyl-2-oxopentanoic acid + L-Glutamate (R02199, EC 2.6.1.42). Catalysed by branched-chain amino acid aminotransferase: ESA_03786.

## Histidine biosynthesis, PRPP => histidine (module M00026, complete in this genome)
(1) 5-Phospho-alpha-D-ribose 1-diphosphate <=> 1-(5-Phospho-D-ribosyl)-ATP. 1-(5-Phospho-D-ribosyl)-ATP + Diphosphate <=> ATP + 5-Phospho-alpha-D-ribose 1-diphosphate (R01071, EC 2.4.2.17). Catalysed by ATP phosphoribosyltransferase: ESA_01198.
(2) 1-(5-Phospho-D-ribosyl)-ATP <=> Phosphoribosyl-AMP. 1-(5-Phospho-D-ribosyl)-ATP + H2O <=> Phosphoribosyl-AMP + Diphosphate (R04035, EC 3.6.1.31). Catalysed by phosphoribosyl-AMP cyclohydrolase / phosphoribosyl-ATP pyrophosphohydrolase: ESA_01191.
(3) Phosphoribosyl-AMP <=> 5-(5-Phospho-D-ribosylaminoformimino)-1-(5-phosphoribosyl)-imidazole-4-carboxamide. Phosphoribosyl-AMP + H2O <=> 5-(5-Phospho-D-ribosylaminoformimino)-1-(5-phosphoribosyl)-imidazole-4-carboxamide (R04037, EC 3.5.4.19). Catalysed by phosphoribosyl-AMP cyclohydrolase / phosphoribosyl-ATP pyrophosphohydrolase: ESA_01191.
(4) 5-(5-Phospho-D-ribosylaminoformimino)-1-(5-phosphoribosyl)-imidazole-4-carboxamide <=> N-(5'-Phospho-D-1'-ribulosylformimino)-5-amino-1-(5''-phospho-D-ribosyl)-4-imidazolecarboxamide (R04640, EC 5.3.1.16). Catalysed by phosphoribosylformimino-5-aminoimidazole carboxamide ribotide isomerase: ESA_01193.
(5) N-(5'-Phospho-D-1'-ribulosylformimino)-5-amino-1-(5''-phospho-D-ribosyl)-4-imidazolecarboxamide <=> D-erythro-1-(Imidazol-4-yl)glycerol 3-phosphate. N-(5'-Phospho-D-1'-ribulosylformimino)-5-amino-1-(5''-phospho-D-ribosyl)-4-imidazolecarboxamide + L-Glutamine <=> D-erythro-1-(Imidazol-4-yl)glycerol 3-phosphate + 1-(5'-Phosphoribosyl)-5-amino-4-imidazolecarboxamide + L-Glutamate (R04558, EC 4.3.2.10). Catalysed by imidazole glycerol-phosphate synthase subunit HisF: ESA_01192; imidazole glycerol-phosphate synthase subunit HisH: ESA_01194.
(6) D-erythro-1-(Imidazol-4-yl)glycerol 3-phosphate <=> 3-(Imidazol-4-yl)-2-oxopropyl phosphate. D-erythro-1-(Imidazol-4-yl)glycerol 3-phosphate <=> 3-(Imidazol-4-yl)-2-oxopropyl phosphate + H2O (R03457, EC 4.2.1.19). Catalysed by imidazoleglycerol-phosphate dehydratase / histidinol-phosphatase: ESA_01195.
(7) 3-(Imidazol-4-yl)-2-oxopropyl phosphate <=> L-Histidinol phosphate. L-Histidinol phosphate + 2-Oxoglutarate <=> 3-(Imidazol-4-yl)-2-oxopropyl phosphate + L-Glutamate (R03243, EC 2.6.1.9). Catalysed by histidinol-phosphate aminotransferase: ESA_01196.
(8) L-Histidinol phosphate <=> L-Histidinol. L-Histidinol phosphate + H2O <=> L-Histidinol + Orthophosphate (R03013, EC 3.1.3.15). Catalysed by imidazoleglycerol-phosphate dehydratase / histidinol-phosphatase: ESA_01195.
(9) L-Histidinol <=> L-Histidinal. L-Histidinol + NAD+ <=> L-Histidinal + NADH + H+ (R03012, EC 1.1.1.23). Catalysed by histidinol dehydrogenase: ESA_01197.
(10) L-Histidinal <=> L-Histidine. L-Histidinal + H2O + NAD+ <=> L-Histidine + NADH + H+ (R01163, EC 1.1.1.23). Catalysed by histidinol dehydrogenase: ESA_01197.

## Riboflavin biosynthesis, plants and bacteria, GTP => riboflavin/FMN/FAD (module M00125, complete in this genome)
(1) GTP <=> 2,5-Diamino-6-(5-phospho-D-ribosylamino)pyrimidin-4(3H)-one. GTP + 4 H2O <=> Formate + 2,5-Diamino-6-(5-phospho-D-ribosylamino)pyrimidin-4(3H)-one + 2 Orthophosphate (R00425, EC 3.5.4.25). Catalysed by GTP cyclohydrolase II: ESA_01575.
(2) 2,5-Diamino-6-(5-phospho-D-ribosylamino)pyrimidin-4(3H)-one <=> 5-Amino-6-(5'-phosphoribosylamino)uracil. 2,5-Diamino-6-(5-phospho-D-ribosylamino)pyrimidin-4(3H)-one + H2O <=> 5-Amino-6-(5'-phosphoribosylamino)uracil + Ammonia (R03459, EC 3.5.4.26). Catalysed by diaminohydroxyphosphoribosylaminopyrimidine deaminase / 5-amino-6-(5-phosphoribosylamino)uracil reductase: ESA_02888.
(3) 5-Amino-6-(5'-phosphoribosylamino)uracil <=> 5-Amino-6-(5'-phospho-D-ribitylamino)uracil. 5-Amino-6-(5'-phospho-D-ribitylamino)uracil + NADP+ <=> 5-Amino-6-(5'-phosphoribosylamino)uracil + NADPH + H+ (R03458, EC 1.1.1.193). Catalysed by diaminohydroxyphosphoribosylaminopyrimidine deaminase / 5-amino-6-(5-phosphoribosylamino)uracil reductase: ESA_02888.
(4) 5-Amino-6-(5'-phospho-D-ribitylamino)uracil <=> 5-Amino-6-(1-D-ribitylamino)uracil. 5-Amino-6-(5'-phospho-D-ribitylamino)uracil + H2O <=> 5-Amino-6-(1-D-ribitylamino)uracil + Orthophosphate (R07280, EC 3.1.3.104). Catalysed by FMN hydrolase / 5-amino-6-(5-phospho-D-ribitylamino)uracil phosphatase: ESA_02495; FMN hydrolase / 5-amino-6-(5-phospho-D-ribitylamino)uracil phosphatase: ESA_03746.
(5) New starting compound: D-Ribulose 5-phosphate <=> L-3,4-Dihydroxybutan-2-one 4-phosphate. D-Ribulose 5-phosphate <=> L-3,4-Dihydroxybutan-2-one 4-phosphate + Formate (R07281, EC 4.1.99.12). Catalysed by 3,4-dihydroxy 2-butanone 4-phosphate synthase: ESA_00368.
(6) 5-Amino-6-(1-D-ribitylamino)uracil + L-3,4-Dihydroxybutan-2-one 4-phosphate <=> 6,7-Dimethyl-8-(D-ribityl)lumazine. 5-Amino-6-(1-D-ribitylamino)uracil + L-3,4-Dihydroxybutan-2-one 4-phosphate <=> 6,7-Dimethyl-8-(D-ribityl)lumazine + 2 H2O + Orthophosphate (R04457, EC 2.5.1.78). Catalysed by 6,7-dimethyl-8-ribityllumazine synthase: ESA_02887.
(7) 6,7-Dimethyl-8-(D-ribityl)lumazine <=> Riboflavin. 2 6,7-Dimethyl-8-(D-ribityl)lumazine <=> Riboflavin + 5-Amino-6-(1-D-ribitylamino)uracil (R00066, EC 2.5.1.9). Catalysed by riboflavin synthase: ESA_02026.
(8) Riboflavin <=> FMN. ATP + Riboflavin <=> ADP + FMN (R00549, EC 2.7.1.26). Catalysed by riboflavin kinase / FMN adenylyltransferase: ESA_03313.
(9) FMN <=> FAD. ATP + FMN <=> Diphosphate + FAD (R00161, EC 2.7.7.2). Catalysed by riboflavin kinase / FMN adenylyltransferase: ESA_03313.

## Menaquinone biosynthesis, chorismate (+ polyprenyl-PP) => menaquinol (module M00116, complete in this genome)
(1) Chorismate <=> Isochorismate (R01717, EC 5.4.4.2). Catalysed by isochorismate synthase: ESA_00796; menaquinone-specific isochorismate synthase: ESA_00948.
(2) Isochorismate <=> 2-Succinyl-5-enolpyruvyl-6-hydroxy-3-cyclohexene-1-carboxylate. Isochorismate + 2-Oxoglutarate <=> 2-Succinyl-5-enolpyruvyl-6-hydroxy-3-cyclohexene-1-carboxylate + CO2 (R08165, EC 2.2.1.9). Catalysed by 2-succinyl-5-enolpyruvyl-6-hydroxy-3-cyclohexene-1-carboxylate synthase: ESA_00949.
(3) 2-Succinyl-5-enolpyruvyl-6-hydroxy-3-cyclohexene-1-carboxylate <=> (1R,6R)-6-Hydroxy-2-succinylcyclohexa-2,4-diene-1-carboxylate. 2-Succinyl-5-enolpyruvyl-6-hydroxy-3-cyclohexene-1-carboxylate <=> (1R,6R)-6-Hydroxy-2-succinylcyclohexa-2,4-diene-1-carboxylate + Pyruvate (R08166, EC 4.2.99.20). Catalysed by 2-succinyl-6-hydroxy-2,4-cyclohexadiene-1-carboxylate synthase: ESA_00950.
(4) (1R,6R)-6-Hydroxy-2-succinylcyclohexa-2,4-diene-1-carboxylate <=> 2-Succinylbenzoate. 2-Succinylbenzoate + H2O <=> (1R,6R)-6-Hydroxy-2-succinylcyclohexa-2,4-diene-1-carboxylate (R04031, EC 4.2.1.113). Catalysed by o-succinylbenzoate synthase: ESA_00952.
(5) 2-Succinylbenzoate <=> 2-Succinylbenzoyl-CoA. ATP + 2-Succinylbenzoate + CoA <=> AMP + Diphosphate + 2-Succinylbenzoyl-CoA (R04030, EC 6.2.1.26). Catalysed by o-succinylbenzoate---CoA ligase: ESA_00953.
(6) 2-Succinylbenzoyl-CoA <=> 1,4-Dihydroxy-2-naphthoyl-CoA. 2-Succinylbenzoyl-CoA <=> 1,4-Dihydroxy-2-naphthoyl-CoA + H2O (R07263, EC 4.1.3.36). Catalysed by naphthoate synthase: ESA_00951.
(7) 1,4-Dihydroxy-2-naphthoyl-CoA <=> 1,4-Dihydroxy-2-naphthoate. 1,4-Dihydroxy-2-naphthoyl-CoA + H2O <=> 1,4-Dihydroxy-2-naphthoate + CoA (R07262, EC 3.1.2.28). Catalysed by 1,4-dihydroxy-2-naphthoyl-CoA hydrolase: ESA_02096.
(8) 1,4-Dihydroxy-2-naphthoate + all-trans-Polyprenyl diphosphate <=> Demethylmenaquinol. all-trans-Polyprenyl diphosphate + 1,4-Dihydroxy-2-naphthoate <=> Demethylmenaquinol + Diphosphate + CO2 (R10757, EC 2.5.1.74). Catalysed by 1,4-dihydroxy-2-naphthoate polyprenyltransferase: ESA_03831.
(9) Demethylmenaquinol <=> Menaquinol. Demethylmenaquinol + S-Adenosyl-L-methionine <=> Menaquinol + S-Adenosyl-L-homocysteine (R09736, EC 2.1.1.163). Catalysed by demethylmenaquinone methyltransferase / 2-methoxy-6-polyprenyl-1,4-benzoquinol methylase: ESA_03727.

## Ubiquinone biosynthesis, prokaryotes, chorismate (+ polyprenyl-PP) => ubiquinol (module M00117, complete in this genome)
(1) Chorismate <=> 4-Hydroxybenzoate. 4-Hydroxybenzoate + Pyruvate <=> Chorismate (R01302, EC 4.1.3.40). Catalysed by chorismate lyase: ESA_00085.
(2) 4-Hydroxybenzoate + all-trans-Polyprenyl diphosphate <=> 4-Hydroxy-3-polyprenylbenzoate. all-trans-Polyprenyl diphosphate + 4-Hydroxybenzoate <=> 4-Hydroxy-3-polyprenylbenzoate + Diphosphate (R05000, EC 2.5.1.39). Catalysed by 4-hydroxybenzoate polyprenyltransferase: ESA_00086.
(3) 4-Hydroxy-3-polyprenylbenzoate <=> 2-Polyprenylphenol. 2-Polyprenylphenol + CO2 <=> 4-Hydroxy-3-polyprenylbenzoate (R04985, EC 4.1.1.98). Catalysed by 4-hydroxy-3-polyprenylbenzoate decarboxylase: ESA_03718; flavin prenyltransferase: ESA_00555, ESA_00905.
(4) 2-Polyprenylphenol <=> 2-Polyprenyl-6-hydroxyphenol. 2-Polyprenylphenol + NADPH + H+ + Oxygen <=> 2-Polyprenyl-6-hydroxyphenol + NADP+ + H2O (R08768, EC 1.14.13.240). Catalysed by 2-polyprenylphenol 6-hydroxylase: ESA_00422.
(5) 2-Polyprenyl-6-hydroxyphenol <=> 2-Polyprenyl-6-methoxyphenol. 2-Polyprenyl-6-hydroxyphenol + S-Adenosyl-L-methionine <=> 2-Polyprenyl-6-methoxyphenol + S-Adenosyl-L-homocysteine (R08769, EC 2.1.1.222). Catalysed by 2-polyprenyl-6-hydroxyphenyl methylase / 3-demethylubiquinone-9 3-methyltransferase: ESA_00968.
(6) 2-Polyprenyl-6-methoxyphenol <=> 2-Methoxy-6-all-trans-polyprenyl-1,4-benzoquinol. 2-Polyprenyl-6-methoxyphenol + Oxygen <=> 2-Methoxy-6-all-trans-polyprenyl-1,4-benzoquinol + H2O (R12658, EC 1.14.13.-). Catalysed by 2-octaprenyl-6-methoxyphenol hydroxylase: ESA_00421.
(7) 2-Methoxy-6-all-trans-polyprenyl-1,4-benzoquinol <=> 5-Methoxy-2-methyl-3-(all-trans-polyprenyl)benzene-1,4-diol. S-Adenosyl-L-methionine + 2-Methoxy-6-all-trans-polyprenyl-1,4-benzoquinol <=> S-Adenosyl-L-homocysteine + 5-Methoxy-2-methyl-3-(all-trans-polyprenyl)benzene-1,4-diol (R09737, EC 2.1.1.201). Catalysed by demethylmenaquinone methyltransferase / 2-methoxy-6-polyprenyl-1,4-benzoquinol methylase: ESA_03727.
(8) 5-Methoxy-2-methyl-3-(all-trans-polyprenyl)benzene-1,4-diol <=> 3-Demethylubiquinol. 5-Methoxy-2-methyl-3-(all-trans-polyprenyl)benzene-1,4-diol + Reduced acceptor + Oxygen <=> 3-Demethylubiquinol + Acceptor + H2O (R12067, EC 1.14.99.60). Catalysed by 3-demethoxyubiquinol 3-hydroxylase: ESA_02674.
(9) 3-Demethylubiquinol <=> Ubiquinol. S-Adenosyl-L-methionine + 3-Demethylubiquinol <=> S-Adenosyl-L-homocysteine + Ubiquinol (R12657, EC 2.1.1.64). Catalysed by 2-polyprenyl-6-hydroxyphenyl methylase / 3-demethylubiquinone-9 3-methyltransferase: ESA_00968.

## C5 isoprenoid biosynthesis, non-mevalonate pathway (module M00096, complete in this genome)
(1) D-Glyceraldehyde 3-phosphate + Pyruvate <=> 1-Deoxy-D-xylulose 5-phosphate. Pyruvate + D-Glyceraldehyde 3-phosphate <=> 1-Deoxy-D-xylulose 5-phosphate + CO2 (R05636, EC 2.2.1.7). Catalysed by 1-deoxy-D-xylulose-5-phosphate synthase: ESA_02882.
(2) 1-Deoxy-D-xylulose 5-phosphate <=> 2-C-Methyl-D-erythritol 4-phosphate. 2-C-Methyl-D-erythritol 4-phosphate + NADP+ <=> 1-Deoxy-D-xylulose 5-phosphate + NADPH + H+ (R05688, EC 1.1.1.267). Catalysed by 1-deoxy-D-xylulose-5-phosphate reductoisomerase: ESA_03169.
(3) 2-C-Methyl-D-erythritol 4-phosphate <=> 4-(Cytidine 5'-diphospho)-2-C-methyl-D-erythritol. 2-C-Methyl-D-erythritol 4-phosphate + CTP <=> 4-(Cytidine 5'-diphospho)-2-C-methyl-D-erythritol + Diphosphate (R05633, EC 2.7.7.60). Catalysed by 2-C-methyl-D-erythritol 4-phosphate cytidylyltransferase: ESA_00544.
(4) 4-(Cytidine 5'-diphospho)-2-C-methyl-D-erythritol <=> 2-Phospho-4-(cytidine 5'-diphospho)-2-C-methyl-D-erythritol. 4-(Cytidine 5'-diphospho)-2-C-methyl-D-erythritol + ATP <=> 2-Phospho-4-(cytidine 5'-diphospho)-2-C-methyl-D-erythritol + ADP (R05634, EC 2.7.1.148). Catalysed by 4-diphosphocytidyl-2-C-methyl-D-erythritol kinase: ESA_01495.
(5) 2-Phospho-4-(cytidine 5'-diphospho)-2-C-methyl-D-erythritol <=> 2-C-Methyl-D-erythritol 2,4-cyclodiphosphate. 2-Phospho-4-(cytidine 5'-diphospho)-2-C-methyl-D-erythritol <=> 2-C-Methyl-D-erythritol 2,4-cyclodiphosphate + CMP (R05637, EC 4.6.1.12). Catalysed by 2-C-methyl-D-erythritol 2,4-cyclodiphosphate synthase: ESA_00545.
(6) 2-C-Methyl-D-erythritol 2,4-cyclodiphosphate <=> 1-Hydroxy-2-methyl-2-butenyl 4-diphosphate. 2-C-Methyl-D-erythritol 2,4-cyclodiphosphate + 2 Reduced ferredoxin <=> 1-Hydroxy-2-methyl-2-butenyl 4-diphosphate + H2O + 2 Oxidized ferredoxin (R08689, EC 1.17.7.1). Catalysed by (E)-4-hydroxy-3-methylbut-2-enyl-diphosphate synthase: ESA_00745. Alternatively: 1-Hydroxy-2-methyl-2-butenyl 4-diphosphate + H2O + Oxidized flavodoxin <=> 2-C-Methyl-D-erythritol 2,4-cyclodiphosphate + Reduced flavodoxin (R10859, EC 1.17.7.3). Catalysed by (E)-4-hydroxy-3-methylbut-2-enyl-diphosphate synthase: ESA_00745.
(7) 1-Hydroxy-2-methyl-2-butenyl 4-diphosphate <=> Isopentenyl diphosphate. 1-Hydroxy-2-methyl-2-butenyl 4-diphosphate + 2 Reduced ferredoxin + 2 H+ <=> Isopentenyl diphosphate + 2 Oxidized ferredoxin + H2O (R05884, EC 1.17.7.4). Catalysed by 4-hydroxy-3-methylbut-2-en-1-yl diphosphate reductase: ESA_03309.
(8) Isopentenyl diphosphate <=> Dimethylallyl diphosphate (R01123, EC 5.3.3.2). Catalysed by isopentenyl-diphosphate Delta-isomerase: ESA_00346.

## Siroheme biosynthesis, glutamyl-tRNA => siroheme (module M00846, complete in this genome)
(1) L-Glutamyl-tRNA(Glu) <=> (S)-4-Amino-5-oxopentanoate. Reaction R04109 (ESA_01496), as in step 2 of module M00121.
(2) (S)-4-Amino-5-oxopentanoate <=> 5-Aminolevulinate. Reaction R02272 (ESA_03186), as in step 3 of module M00121.
(3) 5-Aminolevulinate <=> Porphobilinogen. Reaction R00036 (ESA_02936), as in step 4 of module M00121.
(4) Porphobilinogen <=> Hydroxymethylbilane. Reaction R00084 (ESA_03753), as in step 5 of module M00121.
(5) Hydroxymethylbilane <=> Uroporphyrinogen III. Reaction R03165 (ESA_03754), as in step 6 of module M00121.
(6) Uroporphyrinogen III <=> Precorrin 2. 2 S-Adenosyl-L-methionine + Uroporphyrinogen III <=> 2 S-Adenosyl-L-homocysteine + Precorrin 2 (R03194, EC 2.1.1.107). Catalysed by uroporphyrin-III C-methyltransferase / precorrin-2 dehydrogenase / sirohydrochlorin ferrochelatase: ESA_00538, ESA_04366; uroporphyrin-III C-methyltransferase: ESA_03755.
(7) Precorrin 2 <=> Sirohydrochlorin. Precorrin 2 + NAD+ <=> Sirohydrochlorin + NADH + H+ (R03947, EC 1.3.1.76). Catalysed by uroporphyrin-III C-methyltransferase / precorrin-2 dehydrogenase / sirohydrochlorin ferrochelatase: ESA_00538, ESA_04366.
(8) Sirohydrochlorin <=> Siroheme. Siroheme + 2 H+ <=> Fe2+ + Sirohydrochlorin (R02864, EC 4.99.1.4). Catalysed by uroporphyrin-III C-methyltransferase / precorrin-2 dehydrogenase / sirohydrochlorin ferrochelatase: ESA_00538, ESA_04366.

## Ubiquinone biosynthesis, O2-independent, prokaryotes, chorismate (+ polyprenyl-PP) => ubiquinol (module M00989, complete in this genome)
(1) Chorismate <=> 4-Hydroxybenzoate. Reaction R01302 (ESA_00085), as in step 1 of module M00117.
(2) 4-Hydroxybenzoate + all-trans-Polyprenyl diphosphate <=> 4-Hydroxy-3-polyprenylbenzoate. Reaction R05000 (ESA_00086), as in step 2 of module M00117.
(3) 4-Hydroxy-3-polyprenylbenzoate <=> 2-Polyprenylphenol. Reaction R04985 (ESA_03718, ESA_00555, ESA_00905), as in step 3 of module M00117.
(4) 2-Polyprenylphenol <=> 2-Polyprenyl-6-hydroxyphenol. 2-Polyprenylphenol + Prephenate + Acceptor <=> 2-Polyprenyl-6-hydroxyphenol + Phenylpyruvate + CO2 + Reduced acceptor (R13439, EC 1.97.1.15). Catalysed by 2-(all-trans-polyprenyl)phenol 6-hydroxylase (prephenate) UbiU: ESA_03548; 2-(all-trans-polyprenyl)phenol 6-hydroxylase (prephenate) UbiV: ESA_03549.
(5) 2-Polyprenyl-6-hydroxyphenol <=> 2-Polyprenyl-6-methoxyphenol. Reaction R08769 (ESA_00968), as in step 5 of module M00117.
(6) 2-Polyprenyl-6-methoxyphenol <=> 2-Methoxy-6-all-trans-polyprenyl-1,4-benzoquinol. 2-Polyprenyl-6-methoxyphenol + Prephenate + Acceptor <=> 2-Methoxy-6-all-trans-polyprenyl-1,4-benzoquinol + Phenylpyruvate + CO2 + Reduced acceptor (R13440, EC 1.97.1.15). Catalysed by 2-(all-trans-polyprenyl)phenol 6-hydroxylase (prephenate) UbiU: ESA_03548; 2-(all-trans-polyprenyl)phenol 6-hydroxylase (prephenate) UbiV: ESA_03549.
(7) 2-Methoxy-6-all-trans-polyprenyl-1,4-benzoquinol <=> 5-Methoxy-2-methyl-3-(all-trans-polyprenyl)benzene-1,4-diol. Reaction R09737 (ESA_03727), as in step 7 of module M00117.
(8) 5-Methoxy-2-methyl-3-(all-trans-polyprenyl)benzene-1,4-diol <=> 3-Demethylubiquinol. 5-Methoxy-2-methyl-3-(all-trans-polyprenyl)benzene-1,4-diol + Prephenate + Acceptor <=> 3-Demethylubiquinol + Phenylpyruvate + CO2 + Reduced acceptor (R13441, EC 1.97.1.15). Catalysed by 2-(all-trans-polyprenyl)phenol 6-hydroxylase (prephenate) UbiU: ESA_03548; 2-(all-trans-polyprenyl)phenol 6-hydroxylase (prephenate) UbiV: ESA_03549.
(9) 3-Demethylubiquinol <=> Ubiquinol. Reaction R12657 (ESA_00968), as in step 9 of module M00117.

## Shikimate pathway, phosphoenolpyruvate + erythrose-4P => chorismate (module M00022, complete in this genome)
(1) Phosphoenolpyruvate + D-Erythrose 4-phosphate <=> 2-Dehydro-3-deoxy-D-arabino-heptonate 7-phosphate. Phosphoenolpyruvate + D-Erythrose 4-phosphate + H2O <=> 2-Dehydro-3-deoxy-D-arabino-heptonate 7-phosphate + Orthophosphate (R01826, EC 2.5.1.54). Catalysed by 3-deoxy-7-phosphoheptulonate synthase: ESA_00653, ESA_02104, ESA_02591.
(2) 2-Dehydro-3-deoxy-D-arabino-heptonate 7-phosphate <=> 3-Dehydroquinate. 2-Dehydro-3-deoxy-D-arabino-heptonate 7-phosphate <=> 3-Dehydroquinate + Orthophosphate (R03083, EC 4.2.3.4). Catalysed by 3-dehydroquinate synthase: ESA_04352.
(3) 3-Dehydroquinate <=> 3-Dehydroshikimate. 3-Dehydroquinate <=> 3-Dehydroshikimate + H2O (R03084, EC 4.2.1.10). Catalysed by 3-dehydroquinate dehydratase II: ESA_03643.
(4) 3-Dehydroshikimate <=> Shikimate. Shikimate + NADP+ <=> 3-Dehydroshikimate + NADPH + H+ (R02413, EC 1.1.1.25). Catalysed by shikimate dehydrogenase: ESA_00044.
(5) Shikimate <=> Shikimate 3-phosphate. ATP + Shikimate <=> ADP + Shikimate 3-phosphate (R02412, EC 2.7.1.71). Catalysed by shikimate kinase: ESA_02914, ESA_04351.
(6) Shikimate 3-phosphate <=> 5-O-(1-Carboxyvinyl)-3-phosphoshikimate. Phosphoenolpyruvate + Shikimate 3-phosphate <=> Orthophosphate + 5-O-(1-Carboxyvinyl)-3-phosphoshikimate (R03460, EC 2.5.1.19). Catalysed by 3-phosphoshikimate 1-carboxyvinyltransferase: ESA_02436.
(7) 5-O-(1-Carboxyvinyl)-3-phosphoshikimate <=> Chorismate. 5-O-(1-Carboxyvinyl)-3-phosphoshikimate <=> Chorismate + Orthophosphate (R01714, EC 4.2.3.5). Catalysed by chorismate synthase: ESA_00886.

## Tryptophan biosynthesis, chorismate => tryptophan (module M00023, complete in this genome)
(1) Chorismate <=> Anthranilate. Chorismate + Ammonia <=> Anthranilate + Pyruvate + H2O (R00985, EC 4.1.3.27). Catalysed by anthranilate synthase component I: ESA_01562; anthranilate synthase/phosphoribosyltransferase: ESA_01561. Alternatively: Chorismate + L-Glutamine <=> Anthranilate + Pyruvate + L-Glutamate (R00986, EC 4.1.3.27). Catalysed by anthranilate synthase component I: ESA_01562; anthranilate synthase/phosphoribosyltransferase: ESA_01561.
(2) Anthranilate <=> N-(5-Phospho-D-ribosyl)anthranilate. N-(5-Phospho-D-ribosyl)anthranilate + Diphosphate <=> Anthranilate + 5-Phospho-alpha-D-ribose 1-diphosphate (R01073, EC 2.4.2.18). Catalysed by anthranilate synthase/phosphoribosyltransferase: ESA_01561.
(3) N-(5-Phospho-D-ribosyl)anthranilate <=> 1-(2-Carboxyphenylamino)-1-deoxy-D-ribulose 5-phosphate (R03509, EC 5.3.1.24). Catalysed by indole-3-glycerol phosphate synthase / phosphoribosylanthranilate isomerase: ESA_01560.
(4) 1-(2-Carboxyphenylamino)-1-deoxy-D-ribulose 5-phosphate <=> Indoleglycerol phosphate. 1-(2-Carboxyphenylamino)-1-deoxy-D-ribulose 5-phosphate <=> Indoleglycerol phosphate + CO2 + H2O (R03508, EC 4.1.1.48). Catalysed by indole-3-glycerol phosphate synthase / phosphoribosylanthranilate isomerase: ESA_01560.
(5) Indoleglycerol phosphate <=> L-Tryptophan. L-Serine + Indoleglycerol phosphate <=> L-Tryptophan + D-Glyceraldehyde 3-phosphate + H2O (R02722, EC 4.2.1.20). Catalysed by tryptophan synthase alpha chain: ESA_01558; tryptophan synthase beta chain: ESA_01559.

## Glyoxylate cycle (module M00012, complete in this genome)
(1) Acetyl-CoA + Oxaloacetate <=> Citrate. Citrate + CoA <=> Acetyl-CoA + H2O + Oxaloacetate (R00351, EC 2.3.3.1). Catalysed by citrate synthase: ESA_02627.
(2) Citrate <=> cis-Aconitate. Citrate <=> cis-Aconitate + H2O (R01325, EC 4.2.1.3). Catalysed by aconitate hydratase: ESA_01574; aconitate hydratase 2 / 2-methylisocitrate dehydratase: ESA_03216.
(3) cis-Aconitate <=> Isocitrate. Isocitrate <=> cis-Aconitate + H2O (R01900, EC 4.2.1.3). Catalysed by aconitate hydratase: ESA_01574; aconitate hydratase 2 / 2-methylisocitrate dehydratase: ESA_03216.
(4) Isocitrate <=> Glyoxylate. Isocitrate <=> Succinate + Glyoxylate (R00479, EC 4.1.3.1). Catalysed by isocitrate/methylisocitrate lyase: ESA_00054.
(5) Acetyl-CoA + Glyoxylate <=> (S)-Malate. (S)-Malate + CoA <=> Acetyl-CoA + H2O + Glyoxylate (R00472, EC 2.3.3.9). Catalysed by malate synthase: ESA_00053.
(6) (S)-Malate <=> Oxaloacetate. (S)-Malate + NAD+ <=> Oxaloacetate + NADH + H+ (R00342, EC 1.1.1.37). Catalysed by malate dehydrogenase: ESA_03622.

## Threonine biosynthesis, aspartate => homoserine => threonine (module M00018, complete in this genome)
(1) L-Aspartate <=> 4-Phospho-L-aspartate. ATP + L-Aspartate <=> ADP + 4-Phospho-L-aspartate (R00480, EC 2.7.2.4). Catalysed by aspartate kinase: ESA_00067; bifunctional aspartokinase / homoserine dehydrogenase 1: ESA_03335; bifunctional aspartokinase / homoserine dehydrogenase 2: ESA_03821.
(2) 4-Phospho-L-aspartate <=> L-Aspartate 4-semialdehyde. L-Aspartate 4-semialdehyde + Orthophosphate + NADP+ <=> 4-Phospho-L-aspartate + NADPH + H+ (R02291, EC 1.2.1.11). Catalysed by aspartate-semialdehyde dehydrogenase: ESA_04308.
(3) L-Aspartate 4-semialdehyde <=> L-Homoserine. L-Homoserine + NAD+ <=> L-Aspartate 4-semialdehyde + NADH + H+ (R01773, EC 1.1.1.3). Catalysed by bifunctional aspartokinase / homoserine dehydrogenase 1: ESA_03335; bifunctional aspartokinase / homoserine dehydrogenase 2: ESA_03821. Alternatively: L-Homoserine + NADP+ <=> L-Aspartate 4-semialdehyde + NADPH + H+ (R01775, EC 1.1.1.3). Catalysed by bifunctional aspartokinase / homoserine dehydrogenase 1: ESA_03335; bifunctional aspartokinase / homoserine dehydrogenase 2: ESA_03821.
(4) L-Homoserine <=> O-Phospho-L-homoserine. ATP + L-Homoserine <=> ADP + O-Phospho-L-homoserine (R01771, EC 2.7.1.39). Catalysed by homoserine kinase: ESA_03334.
(5) O-Phospho-L-homoserine <=> L-Threonine. O-Phospho-L-homoserine + H2O <=> L-Threonine + Orthophosphate (R01466, EC 4.2.3.1). Catalysed by threonine synthase: ESA_03333.

## Lycopene biosynthesis, geranylgeranyl-PP => lycopene (module M00097, complete in this genome)
(1) Geranylgeranyl diphosphate <=> Prephytoene diphosphate. 2 Geranylgeranyl diphosphate <=> Diphosphate + Prephytoene diphosphate (R02065, EC 2.5.1.32). Catalysed by 15-cis-phytoene synthase: ESA_00342.
(2) Prephytoene diphosphate <=> 15-cis-Phytoene. Prephytoene diphosphate <=> Diphosphate + 15-cis-Phytoene (R04218, EC 2.5.1.32). Catalysed by 15-cis-phytoene synthase: ESA_00342.
(3) 15-cis-Phytoene <=> 15,9'-dicis-Phytofluene. Reaction R09653. No gene is listed for this step.
(4) 15,9'-dicis-Phytofluene <=> 9,15,9'-tricis-zeta-Carotene. Reaction R09654. No gene is listed for this step.
(5) 9,15,9'-tricis-zeta-Carotene <=> 9,9'-dicis-zeta-Carotene. Reaction R09655. No gene is listed for this step.
(6) 9,9'-dicis-zeta-Carotene <=> 7,9,9'-tricis-Neurosporene. Reaction R09656. No gene is listed for this step.
(7) 7,9,9'-tricis-Neurosporene <=> 7,9,7',9'-tetracis-Lycopene. Reaction R09658. No gene is listed for this step.
(8) 7,9,7',9'-tetracis-Lycopene <=> Lycopene. Reaction R07512. No gene is listed for this step.
(9) From the product of step 2: 15-cis-Phytoene <=> all-trans-Phytofluene. 15-cis-Phytoene + Acceptor <=> all-trans-Phytofluene + Reduced acceptor (R09692, EC 1.3.99.28, 1.3.99.29, 1.3.99.31). Catalysed by phytoene desaturase: ESA_00343.
(10) all-trans-Phytofluene <=> all-trans-zeta-Carotene. all-trans-Phytofluene + Acceptor <=> all-trans-zeta-Carotene + Reduced acceptor (R04787, EC 1.3.99.28, 1.3.99.29, 1.3.99.31). Catalysed by phytoene desaturase: ESA_00343.
(11) all-trans-zeta-Carotene <=> all-trans-Neurosporene. all-trans-zeta-Carotene + Reduced acceptor + Oxygen <=> all-trans-Neurosporene + 2 H2O + Acceptor (R04798, EC 1.3.99.26, 1.3.99.28, 1.3.99.31). Catalysed by phytoene desaturase: ESA_00343.
(12) all-trans-Neurosporene <=> Lycopene. all-trans-Neurosporene + Reduced acceptor + Oxygen <=> Lycopene + Acceptor + 2 H2O (R04800, EC 1.3.99.26, 1.3.99.31). Catalysed by phytoene desaturase: ESA_00343.

## Trehalose biosynthesis, D-glucose-1P => trehalose (module M00565, complete in this genome)
(1) D-Glucose 1-phosphate <=> ADP-glucose. ATP + D-Glucose 1-phosphate <=> Diphosphate + ADP-glucose (R00948, EC 2.7.7.27). Catalysed by glucose-1-phosphate adenylyltransferase: ESA_04311.
(2) ADP-glucose <=> Amylose. ADP-glucose + Amylose <=> ADP + Amylose (R02421, EC 2.4.1.21). Catalysed by starch synthase: ESA_04312.
(3) Amylose <=> Starch (R02110, EC 2.4.1.18). Catalysed by 1,4-alpha-glucan branching enzyme: ESA_04309.
(4) Starch <=> Maltodextrin. Starch + n H2O <=> (n+1) Maltodextrin (R11261, EC 3.2.1.68). Catalysed by isoamylase: ESA_pESA3p05540.
